SRR9222246.asm1 (Gibbons-Lab/2021_microbiome_course_data): Glycolysis / Gluconeogenesis
Organism: an organism or community that the file does not name
29 reactions and 43 genes.
The model file names no subsystems; reactions are grouped by the subsystem or pathway that their identifiers have in BiGG, VMH, KEGG or MetaCyc, so a group may be only a fragment of its pathway.

- H2O + Salicin 6-phosphate <=> 2-(Hydroxymethyl)phenol + D-Glucose 6-phosphate in the cytosol. 6-phospho-beta-glucosidase (EC 3.2.1.86), encoded by k141_35_41.
- D-Glucose 6-phosphate + H2O => D-Glucose + Phosphate in the cytosol. Glucose-6-phosphate phosphatase (EC 3.1.3.58, 3.1.3.9), encoded by k141_139_171 or k141_18_231 or k141_18_98.
- Alpha D-glucose <=> D-Glucose in the cytosol. GalMr_2, no gene assigned.
- ATP + D-Glucose => ADP + D-Glucose 6-phosphate + H+ in the cytosol. Hexokinase (D-glucose:ATP) (EC 2.7.1.1, 2.7.1.2), encoded by k141_171_74 or k141_18_98 or k141_23_23.
- D-Glucose 6-phosphate <=> D-Fructose 6-phosphate in the cytosol. Glucose-6-phosphate isomerase (EC 5.3.1.9), encoded by k141_141_51.
- Beta D glucose 6 phosphate <=> D-Fructose 6-phosphate in the cytosol. Glucose 6 phosphate isomerase (EC 5.3.1.9), encoded by k141_141_51.
- ATP + D-Fructose 6-phosphate => ADP + D-Fructose 1,6-bisphosphate + H+ in the cytosol. Phosphofructokinase (EC 2.7.1.11), encoded by k141_84_23.
- D-Fructose 1,6-bisphosphate <=> Dihydroxyacetone phosphate + Glyceraldehyde 3-phosphate in the cytosol. Fructose-bisphosphate aldolase (EC 4.1.2.13), encoded by k141_88_3.
- Dihydroxyacetone phosphate <=> Glyceraldehyde 3-phosphate in the cytosol. Triose-phosphate isomerase (EC 5.3.1.1), encoded by k141_174_1 or k141_23_73.
- Glyceraldehyde 3-phosphate + NAD+ + Phosphate <=> 3-Phospho-D-glyceroyl phosphate + H+ + NADH in the cytosol. Glyceraldehyde-3-phosphate dehydrogenase (EC 1.2.1.12, 1.2.1.59), encoded by k141_23_75.
- 3-Phospho-D-glyceroyl phosphate + H+ + NADPH => Glyceraldehyde 3-phosphate + NADP+ + Phosphate in the cytosol. Glyceraldehyde-3-phosphate dehydrogenase (NAD(P)+) (phosphorylating) (EC 1.2.1.13, 1.2.1.59), encoded by k141_171_52 or k141_23_75.
- Glyceraldehyde 3-phosphate + H2O + NADP+ => 3-Phospho-D-glycerate + 2 H+ + NADPH in the cytosol. GD3P2, encoded by k141_171_52.
- 3-Phospho-D-glycerate + ATP <=> 3-Phospho-D-glyceroyl phosphate + ADP in the cytosol. Phosphoglycerate kinase (EC 2.7.2.3), encoded by k141_23_73.
- D-Glycerate 2-phosphate <=> 3-Phospho-D-glycerate in the cytosol. Phosphoglycerate mutase (EC 5.4.2.1, 5.4.2.11, 5.4.2.12), encoded by k141_18_229 or k141_18_230 or k141_47_18 or k141_49_36 or k141_84_30.
- D-Fructose 1,6-bisphosphate + H2O => D-Fructose 6-phosphate + Phosphate in the cytosol. Fructose-bisphosphatase (EC 3.1.3.11), encoded by k141_18_183 or k141_68_42.
- Alpha-D-glucose 6 phosphate <=> D-Fructose 6-phosphate in the cytosol. Glucose-6-phosphateisomerase,glycosome, encoded by k141_141_51.
- Ethanol + NADP+ <=> Acetaldehyde + H+ + NADPH in the cytosol. Alcohol dehydrogenase (ethanol, NADP) (EC 1.1.1.1, 1.1.1.184, 1.1.1.2, 1.1.1.21, 1.1.1.71), encoded by k141_158_98 or k141_18_148.
- D-Glycerate 2-phosphate <=> H2O + Phosphoenolpyruvate in the cytosol. Enolase (EC 4.2.1.11), encoded by k141_20_36.
- ADP + H+ + Phosphoenolpyruvate => ATP + Pyruvate in the cytosol. Pyruvate kinase (EC 2.7.1.40), encoded by k141_139_16 or k141_84_22.
- L-Lactate + NAD+ <=> H+ + NADH + Pyruvate in the cytosol. L-lactate dehydrogenase (EC 1.1.1.27), encoded by k141_18_8.
- CoA + NAD+ + Pyruvate => Acetyl-CoA + CO2 + NADH in the cytosol. Pyruvate dehydrogenase (EC 1.2.1.51, 1.2.4.1, 1.8.1.4, 2.3.1.12), encoded by k141_25_21 or (k141_18_210 and k141_25_21) or (k141_18_212 and k141_25_19) or (k141_25_18 and k141_25_20) or (k141_18_210 and k141_18_212 and k141_18_213) or (k141_174_65 and k141_18_211 and k141_18_212 and k141_25_19) or (k141_18_210 and k141_18_211 and k141_18_212 and k141_25_19) or (k141_18_210 and k141_25_19 and k141_25_20 and k141_25_21) or (k141_25_18 and k141_25_19 and k141_25_20 and k141_25_21).
- ATP + H2O + Pyruvate => AMP + 2 H+ + Phosphoenolpyruvate + Phosphate in the cytosol. Phosphoenolpyruvate synthase (EC 2.7.9.2), encoded by k141_171_53.
- D-Glucose 1-phosphate + H2O => D-Glucose + Phosphate in the cytosol. Glucose-1-phosphatase (EC 3.1.3.10), encoded by k141_68_42.
- Dihydrolipolprotein H2S2X + NAD+ => H+ + Lipoylprotein S2X + NADH in the cytosol. Glycine-cleavage complex (EC 1.8.1.4), encoded by k141_174_65 or k141_18_210.
- ATP + D-Glucose 1-phosphate + H+ => ADPglucose + Diphosphate in the cytosol. Glucose-1-phosphate adenylyltransferase (EC 2.7.7.27), encoded by k141_139_191 or k141_139_192 or k141_92_37 or (k141_139_191 and k141_139_192).
- ATP + Alpha D-glucose => ADP + Alpha-D-glucose 6 phosphate + H+ in the cytosol. Glucokinase/hexokinase (glc-A), encoded by k141_171_74 or k141_18_98.
- D-Glucose 1-phosphate <=> Alpha-D-glucose 6 phosphate in the cytosol. Phosphoglucomutase (EC 5.4.2.2, 5.4.2.5), encoded by k141_18_37.
- Glycogen C6H10O5 => Branching glycogen in the cytosol. 1,4-alpha-glucan branching enzyme (glycogen -> bglycogen) (EC 2.4.1.18), encoded by k141_139_190.
- Branching glycogen => Glycogen C6H10O5 in the cytosol. Glycogen debranching enzyme (bglycogen -> glycogen) (EC 2.4.1.18), encoded by k141_139_189 or k141_18_208.